# 2-Oxocarboxylic acid metabolism - Dehalococcoides mccartyi GT
KEGG pathway deg01210
Organism: Dehalococcoides mccartyi GT (Prokaryotes > Bacteria > Chloroflexota > Dehalococcoides)
Genes are placed on KEGG's reference pathway by orthology. The organism may not use every step.
Class: Pathway map

2-Oxocarboxylic acids, also called 2-oxo acids and alpha-keto acids, are the most elementary set of metabolites that includes pyruvate (2-oxopropanoate), 2-oxobutanoate, oxaloacetate (2-oxosuccinate) and 2-oxoglutarate. This diagram illustrates the architecture of chain extension and modification reaction modules for 2-oxocarboxylic acids. The chain extension module RM001 is a tricarboxylic pathway where acetyl-CoA derived carbon is used to extend the chain length by one. The chain modification modules RM002 (including RM032) and RM033, together with a reductive amination step (RC00006 or RC00036), generate basic and branched-chain amino acids, respectively. The modification module RM030 is used in the biosynthesis of glucosinolates, a class of plant secondary metabolites, for conversion to oxime followed by addition of thio-glucose moiety. Furthermore, the chain extension from 2-oxoadipate to 2-oxosuberate is followed by coenzyme B biosynthesis in methonogenic archaea.

Valine/isoleucine biosynthesis, pyruvate => valine / 2-oxobutanoate => isoleucine (module M00019, complete in this genome):
(1) Pyruvate => (S)-2-Acetolactate. (S)-2-Acetolactate + CO2 <=> 2 Pyruvate (R00226, EC 2.2.1.6). Catalysed by acetolactate synthase I/II/III large subunit: DehalGT_0713; acetolactate synthase I/III small subunit: DehalGT_0712.
(2) (S)-2-Acetolactate <=> 3-Hydroxy-3-methyl-2-oxobutanoic acid (R05071, EC 1.1.1.86). Catalysed by ketol-acid reductoisomerase: DehalGT_0711.
(3) 3-Hydroxy-3-methyl-2-oxobutanoic acid => (R)-2,3-Dihydroxy-3-methylbutanoate. (R)-2,3-Dihydroxy-3-methylbutanoate + NADP+ <=> 3-Hydroxy-3-methyl-2-oxobutanoic acid + NADPH + H+ (R04440, EC 1.1.1.86). Catalysed by ketol-acid reductoisomerase: DehalGT_0711.
- Alternative to steps 2-3: (S)-2-Acetolactate => (R)-2,3-Dihydroxy-3-methylbutanoate. (R)-2,3-Dihydroxy-3-methylbutanoate + NADP+ <=> (S)-2-Acetolactate + NADPH + H+ (R04439, EC 1.1.1.86). Catalysed by ketol-acid reductoisomerase: DehalGT_0711.
(4) (R)-2,3-Dihydroxy-3-methylbutanoate => 3-Methyl-2-oxobutanoic acid. (R)-2,3-Dihydroxy-3-methylbutanoate <=> 3-Methyl-2-oxobutanoic acid + H2O (R04441, EC 4.2.1.9). Catalysed by dihydroxy-acid dehydratase: DehalGT_0714.
(5) 3-Methyl-2-oxobutanoic acid <=> L-Valine. L-Valine + 2-Oxoglutarate <=> 3-Methyl-2-oxobutanoic acid + L-Glutamate (R01214, EC 2.6.1.42). Catalysed by branched-chain amino acid aminotransferase: DehalGT_0009.
(6) New starting compound: 2-Oxobutanoate => (S)-2-Aceto-2-hydroxybutanoate. Pyruvate + 2-Oxobutanoate <=> (S)-2-Aceto-2-hydroxybutanoate + CO2 (R08648, EC 2.2.1.6). Catalysed by acetolactate synthase I/II/III large subunit: DehalGT_0713; acetolactate synthase I/III small subunit: DehalGT_0712.
(7) (S)-2-Aceto-2-hydroxybutanoate <=> (R)-3-Hydroxy-3-methyl-2-oxopentanoate (R05069, EC 1.1.1.86). Catalysed by ketol-acid reductoisomerase: DehalGT_0711.
(8) (R)-3-Hydroxy-3-methyl-2-oxopentanoate => (R)-2,3-Dihydroxy-3-methylpentanoate. (R)-2,3-Dihydroxy-3-methylpentanoate + NADP+ <=> (R)-3-Hydroxy-3-methyl-2-oxopentanoate + NADPH + H+ (R05068, EC 1.1.1.86). Catalysed by ketol-acid reductoisomerase: DehalGT_0711.
(9) (R)-2,3-Dihydroxy-3-methylpentanoate => (S)-3-Methyl-2-oxopentanoic acid. (R)-2,3-Dihydroxy-3-methylpentanoate <=> (S)-3-Methyl-2-oxopentanoic acid + H2O (R05070, EC 4.2.1.9). Catalysed by dihydroxy-acid dehydratase: DehalGT_0714.
(10) (S)-3-Methyl-2-oxopentanoic acid <=> L-Isoleucine. L-Isoleucine + 2-Oxoglutarate <=> (S)-3-Methyl-2-oxopentanoic acid + L-Glutamate (R02199, EC 2.6.1.42). Catalysed by branched-chain amino acid aminotransferase: DehalGT_0009.

Ornithine biosynthesis, glutamate => ornithine (module M00028, complete in this genome):
(1) L-Glutamate => N-Acetyl-L-glutamate. Acetyl-CoA + L-Glutamate <=> CoA + N-Acetyl-L-glutamate (R00259, EC 2.3.1.1). Catalysed by amino-acid N-acetyltransferase: DehalGT_0398; glutamate N-acetyltransferase / amino-acid N-acetyltransferase: DehalGT_0993.
(2) N-Acetyl-L-glutamate => N-Acetyl-L-glutamate 5-phosphate. ATP + N-Acetyl-L-glutamate <=> ADP + N-Acetyl-L-glutamate 5-phosphate (R02649, EC 2.7.2.8). Catalysed by acetylglutamate kinase: DehalGT_0994.
(3) N-Acetyl-L-glutamate 5-phosphate => N-Acetyl-L-glutamate 5-semialdehyde. N-Acetyl-L-glutamate 5-semialdehyde + Orthophosphate + NADP+ <=> N-Acetyl-L-glutamate 5-phosphate + NADPH + H+ (R03443, EC 1.2.1.38). Catalysed by N-acetyl-gamma-glutamyl-phosphate reductase: DehalGT_1419.
(4) N-Acetyl-L-glutamate 5-semialdehyde => N-Acetylornithine. N-Acetylornithine + 2-Oxoglutarate <=> N-Acetyl-L-glutamate 5-semialdehyde + L-Glutamate (R02283, EC 2.6.1.11). Catalysed by acetylornithine/N-succinyldiaminopimelate aminotransferase: DehalGT_0995.
(5) N-Acetylornithine => L-Ornithine. N-Acetylornithine + L-Glutamate <=> L-Ornithine + N-Acetyl-L-glutamate (R02282, EC 2.3.1.35). Catalysed by glutamate N-acetyltransferase / amino-acid N-acetyltransferase: DehalGT_0993.

Leucine biosynthesis, 2-oxoisovalerate => 2-oxoisocaproate (module M00432, complete in this genome):
(1) 3-Methyl-2-oxobutanoic acid + Acetyl-CoA => alpha-Isopropylmalate. alpha-Isopropylmalate + CoA <=> Acetyl-CoA + 3-Methyl-2-oxobutanoic acid + H2O (R01213, EC 2.3.3.13). Catalysed by 2-isopropylmalate synthase: DehalGT_0705, DehalGT_0710.
(2) alpha-Isopropylmalate => (2R,3S)-3-Isopropylmalate. alpha-Isopropylmalate <=> 2-Isopropylmaleate + H2O (R03968, EC 4.2.1.33). Catalysed by 3-isopropylmalate/(R)-2-methylmalate dehydratase large subunit: DehalGT_0389, DehalGT_0708; 3-isopropylmalate/(R)-2-methylmalate dehydratase small subunit: DehalGT_0390, DehalGT_0707. Then: (2R,3S)-3-Isopropylmalate <=> 2-Isopropylmaleate + H2O (R04001, EC 4.2.1.33). Catalysed by 3-isopropylmalate/(R)-2-methylmalate dehydratase large subunit: DehalGT_0389, DehalGT_0708; 3-isopropylmalate/(R)-2-methylmalate dehydratase small subunit: DehalGT_0390, DehalGT_0707.
(3) (2R,3S)-3-Isopropylmalate => 4-Methyl-2-oxopentanoate. (2R,3S)-3-Isopropylmalate + NAD+ <=> (2S)-2-Isopropyl-3-oxosuccinate + NADH + H+ (R04426, EC 1.1.1.85). Catalysed by 3-isopropylmalate dehydrogenase: DehalGT_0706. Then: 4-Methyl-2-oxopentanoate + CO2 <=> (2S)-2-Isopropyl-3-oxosuccinate (R01652). Non-enzymatic.

Isoleucine biosynthesis, pyruvate => 2-oxobutanoate (module M00535, partly present):
(1) Pyruvate => (R)-2-Methylmalate. Reaction R07399. No gene is listed for this step.
(2) (R)-2-Methylmalate => 2-Methylmaleate. (R)-2-Methylmalate <=> 2-Methylmaleate + H2O (R03896, EC 4.2.1.35). Catalysed by 3-isopropylmalate/(R)-2-methylmalate dehydratase large subunit: DehalGT_0389, DehalGT_0708; 3-isopropylmalate/(R)-2-methylmalate dehydratase small subunit: DehalGT_0390, DehalGT_0707.
(3) 2-Methylmaleate => D-erythro-3-Methylmalate. 2-Methylmaleate + H2O <=> D-erythro-3-Methylmalate (R03898, EC 4.2.1.35). Catalysed by 3-isopropylmalate/(R)-2-methylmalate dehydratase large subunit: DehalGT_0389, DehalGT_0708; 3-isopropylmalate/(R)-2-methylmalate dehydratase small subunit: DehalGT_0390, DehalGT_0707.
(4) D-erythro-3-Methylmalate => 2-Oxobutanoate. 2-Oxobutanoate + CO2 + NADH + H+ <=> D-erythro-3-Methylmalate + NAD+ (R00994, EC 1.1.1.85). Catalysed by 3-isopropylmalate dehydrogenase: DehalGT_0706.

Citrate cycle, first carbon oxidation, oxaloacetate => 2-oxoglutarate (module M00010, partly present):
(1) Oxaloacetate + Acetyl-CoA => Citrate. Citrate + CoA <=> Acetyl-CoA + H2O + Oxaloacetate (R00351, EC 2.3.3.3). Catalysed by citrate (Re)-synthase: DehalGT_1408.
(2) Citrate => Isocitrate. Reaction R01325 then R01900 or R01324. No gene is listed for this step.
(3) Isocitrate => 2-Oxoglutarate. Isocitrate + NAD+ <=> 2-Oxoglutarate + CO2 + NADH + H+ (R00709, EC 1.1.1.41). Catalysed by isocitrate dehydrogenase (NAD+): DehalGT_0391.

Further reactions:
- L-Aspartate => 4-Phospho-L-aspartate. ATP + L-Aspartate <=> ADP + 4-Phospho-L-aspartate (R00480, EC 2.7.2.4). Catalysed by aspartate kinase: DehalGT_1426.
- 4-Phospho-L-aspartate => L-Aspartate 4-semialdehyde. L-Aspartate 4-semialdehyde + Orthophosphate + NADP+ <=> 4-Phospho-L-aspartate + NADPH + H+ (R02291, EC 1.2.1.11). Catalysed by aspartate-semialdehyde dehydrogenase: DehalGT_0816.
- Pyruvate => Acetyl-CoA. 2 Reduced ferredoxin + Acetyl-CoA + CO2 + 2 H+ <=> 2 Oxidized ferredoxin + Pyruvate + CoA (R01196, EC 1.2.7.1). Catalysed by pyruvate ferredoxin oxidoreductase alpha subunit: DehalGT_0619; pyruvate ferredoxin oxidoreductase beta subunit: DehalGT_0620; pyruvate ferredoxin oxidoreductase delta subunit: DehalGT_0618; pyruvate ferredoxin oxidoreductase gamma subunit: DehalGT_0617.
- 2-Oxobutanoate => Propanoyl-CoA. 2 Oxidized ferredoxin + 2-Oxobutanoate + CoA <=> 2 Reduced ferredoxin + Propanoyl-CoA + CO2 + 2 H+ (R01199, EC 1.2.7.1). Catalysed by pyruvate ferredoxin oxidoreductase alpha subunit: DehalGT_0619; pyruvate ferredoxin oxidoreductase beta subunit: DehalGT_0620; pyruvate ferredoxin oxidoreductase delta subunit: DehalGT_0618; pyruvate ferredoxin oxidoreductase gamma subunit: DehalGT_0617.
- 2-Oxobutanoate <=> (S)-2-Aminobutanoate. (S)-2-Aminobutanoate + 2-Oxoglutarate <=> 2-Oxobutanoate + L-Glutamate (R10991, EC 2.6.1.42). Catalysed by branched-chain amino acid aminotransferase: DehalGT_0009.
- alpha-Isopropylmalate => (2R,3S)-3-Isopropylmalate. (2R,3S)-3-Isopropylmalate <=> alpha-Isopropylmalate (R10170, EC 4.2.1.33). Catalysed by 3-isopropylmalate/(R)-2-methylmalate dehydratase large subunit: DehalGT_0389, DehalGT_0708; 3-isopropylmalate/(R)-2-methylmalate dehydratase small subunit: DehalGT_0390, DehalGT_0707.
- (2R,3S)-3-Isopropylmalate => 4-Methyl-2-oxopentanoate. (2R,3S)-3-Isopropylmalate + NAD+ <=> 4-Methyl-2-oxopentanoate + CO2 + NADH + H+ (R10052, EC 1.1.1.85). Catalysed by 3-isopropylmalate dehydrogenase: DehalGT_0706.
- 4-Methyl-2-oxopentanoate <=> L-Leucine. L-Leucine + 2-Oxoglutarate <=> 4-Methyl-2-oxopentanoate + L-Glutamate (R01090, EC 2.6.1.42). Catalysed by branched-chain amino acid aminotransferase: DehalGT_0009.
- 2-(2'-Methylthio)ethylmalic acid <=> 3-(2'-Methylthio)ethylmalic acid (R08620, EC 4.2.1.170). Catalysed by 3-isopropylmalate/(R)-2-methylmalate dehydratase large subunit: DehalGT_0389, DehalGT_0708.
- Links 2-Oxo-5-methylthiopentanoic acid and Homomethionine. 2-Oxo-5-methylthiopentanoic acid + L-Amino acid <=> Homomethionine + 2-Oxo acid (R08622, EC 2.6.1.-). Catalysed by branched-chain amino acid aminotransferase: DehalGT_0009.
- 2-(3'-Methylthio)propylmalic acid <=> 3-(3'-Methylthio)propylmalic acid (R08624, EC 4.2.1.170). Catalysed by 3-isopropylmalate/(R)-2-methylmalate dehydratase large subunit: DehalGT_0389, DehalGT_0708.
- Links 2-Oxo-6-methylthiohexanoic acid and Dihomomethionine. 2-Oxo-6-methylthiohexanoic acid + L-Amino acid <=> Dihomomethionine + 2-Oxo acid (R08626, EC 2.6.1.-). Catalysed by branched-chain amino acid aminotransferase: DehalGT_0009.
- 2-(4'-Methylthio)butylmalic acid <=> 3-(4'-Methylthio)butylmalic acid (R08628, EC 4.2.1.170). Catalysed by 3-isopropylmalate/(R)-2-methylmalate dehydratase large subunit: DehalGT_0389, DehalGT_0708.
- 2-(5'-Methylthio)pentylmalic acid <=> 3-(5'-Methylthio)pentylmalic acid (R08634, EC 4.2.1.170). Catalysed by 3-isopropylmalate/(R)-2-methylmalate dehydratase large subunit: DehalGT_0389, DehalGT_0708.
- 2-(6'-Methylthio)hexylmalic acid <=> 3-(6'-Methylthio)hexylmalic acid (R08641, EC 4.2.1.170). Catalysed by 3-isopropylmalate/(R)-2-methylmalate dehydratase large subunit: DehalGT_0389, DehalGT_0708.
- 2-(7'-Methylthio)heptylmalic acid <=> 3-(7'-Methylthio)heptylmalic acid (R08645, EC 4.2.1.170). Catalysed by 3-isopropylmalate/(R)-2-methylmalate dehydratase large subunit: DehalGT_0389, DehalGT_0708.

Modules complete in this genome:
- Valine/isoleucine biosynthesis, pyruvate => valine / 2-oxobutanoate => isoleucine (M00019)
- Ornithine biosynthesis, glutamate => ornithine (M00028)
- Leucine biosynthesis, 2-oxoisovalerate => 2-oxoisocaproate (M00432)
- Pyruvate oxidation, pyruvate => acetyl-CoA (M00307)
